A KEGG organism pathway
Organism: Escherichia coli K-12 MDS42 (Prokaryotes > Bacteria > Enterobacteria > Escherichia)
Genes are placed on KEGG's reference pathway by orthology. The organism may not use every step.

## Reactions
1D-myo-Inositol 3-phosphate => myo-Inositol. 1D-myo-Inositol 3-phosphate + H2O <=> myo-Inositol + Orthophosphate (R01187, EC 3.1.3.25). Catalysed by myo-inositol-1(or 4)-monophosphatase: suhB (ECMDS42_2077).
Inositol 1-phosphate => myo-Inositol. Inositol 1-phosphate + H2O <=> myo-Inositol + Orthophosphate (R01185, EC 3.1.3.25). Catalysed by myo-inositol-1(or 4)-monophosphatase: suhB.
Glycerone phosphate => D-Glyceraldehyde 3-phosphate. D-Glyceraldehyde 3-phosphate <=> Glycerone phosphate (R01015, EC 5.3.1.1). Catalysed by triosephosphate isomerase (TIM): tpiA (ECMDS42_3357).
myo-Inositol 4-phosphate => myo-Inositol. myo-Inositol 4-phosphate + H2O <=> myo-Inositol + Orthophosphate (R01186, EC 3.1.3.25). Catalysed by myo-inositol-1(or 4)-monophosphatase: suhB.
Phytic acid => Inositol 1,2,3,5,6-pentakisphosphate. Phytic acid + H2O <=> Inositol 1,2,3,5,6-pentakisphosphate + Orthophosphate (R03372, EC 3.1.3.26). Catalysed by 4-phytase / acid phosphatase: appA (ECMDS42_0832).

Name of this pathway: Inositol phosphate metabolism - Escherichia coli K-12 MDS42
KEGG pathway ecok00562
Class: Metabolism > Carbohydrate metabolism
